One subsystem of AGORA2 Escherichia coli O104 H4 str C236 11, a genome-scale metabolic model of Escherichia coli O104 H4 str C236 11, version 2.01: 15 reactions and 32 genes.

- ADP + beta-L-Aldose 1-phosphate <=> ADP-aldose + phosphate in the cytosol. ADP:alpha-D-aldose-1-phosphate adenylyltransferase, encoded by WP_001090348.1.
- Amide + H2O <=> R total + Ammonium in the cytosol. Amide hydrolase, encoded by EUBG_RS01680 or WP_001298964.1.
- 2,3-bisphosphonato-D-glycerate(5-) + ATP + H+ <=> ADP + Cyclic 2,3-bisphospho-D-glycerate + phosphate in the cytosol. cyclic 2,3-diphosphoglycerate synthase, encoded by EUBG_RS08470 or WP_001219242.1.
- L-arginine + Glyceraldehyde 3-phosphate <=> H+ + L-N2-(2-Carboxyethyl)arginine + phosphate in the cytosol. D-Glyceraldehyde 3-phosphate phosphatase, encoded by WP_000357259.1 or EUBG_RS05825.
- CO2 + H2O <=> H+ + Bicarbonate in the cytosol. Carboxylic Acid Dissociation (EC 4.2.1.1), encoded by WP_000658652.1 or EUBG_RS23105 or WP_000651599.1 or EUBG_RS21960.
- Peptidylproline-(Omega=0) <=> Peptidylproline-(Omega=180) in the cytosol. Peptidylproline Cis-Trans-Isomerase (EC 5.2.1.8), encoded by WP_000969376.1 or WP_000861334.1.
- N-Substituted-Aminoacyl-tRNA + H2O => N-Substituted-Amino-Acid + tRNA in the cytosol. Aminoacyl-tRNA Aminoacylhydrolase (EC 3.1.1.29), encoded by EUBG_RS02335.
- Peptide-2-[3-Carboxy-3-(Methylammonio)Propyl]-L-Histidine + S-Adenosyl-L-homocysteine + H+ <=> Peptide-2-(3-Carboxy-3-Aminopropyl)-L-Histidine + S-Adenosyl-L-methionine in the cytosol. S-Adenosyl-L-Methionine:2- (3-Carboxy-3-Aminopropyl)-L-Histidine Methyltransferase (EC 2.1.1.98), encoded by WP_000068701.1.
- 2-Hydroxymethylnaphthalene + NAD+ <=> 2-Naphthaldehyde + H+ + NADH in the cytosol. alcohol:NAD+ oxidoreductase, encoded by EUBG_RS27780 or EUBG_RS16835 or WP_000737352.1 or WP_000061766.1 or WP_001386983.1 or EUBG_RS24360 or EUBG_RS15560 or EUBG_RS02080 or EUBG_RS22025 or EUBG_RS03785.
- 1-Hydroxymethylnaphthalene + NAD+ <=> 1-Naphthaldehyde + H+ + NADH in the cytosol. alcohol:NAD+ oxidoreductase, encoded by EUBG_RS24360 or EUBG_RS15560 or EUBG_RS03785 or EUBG_RS02080 or EUBG_RS22025 or EUBG_RS27780 or EUBG_RS16835 or WP_000737352.1 or WP_000061766.1 or WP_001386983.1.
- NAD+ + Peptide diphthamide <=> H+ + Nicotinamide + Peptide N-(ADP-D-ribosyl)diphthamide in the cytosol. NAD+:peptide-diphthamide N-(ADP-D-ribosyl)transferase, encoded by EUBG_RS23785 or WP_000477808.1.
- Primary alcohol + NAD+ <=> Aldehyde + H+ + NADH in the cytosol. primary_alcohol:NAD+ oxidoreductase, encoded by EUBG_RS24360 or EUBG_RS03785 or EUBG_RS02080 or EUBG_RS22025 or EUBG_RS15560 or WP_000737352.1 or EUBG_RS16835 or EUBG_RS27780 or WP_001386983.1 or WP_000061766.1.
- [Acetyl-CoA carboxylase] phosphate + H2O <=> [Acetyl-CoA carboxylase] + H+ + phosphate in the cytosol. [Acetyl-CoA carboxylase] phosphate phosphohydrolase, encoded by WP_000057871.1 or WP_000482901.1.
- Hydrogen peroxide + methanol => formaldehyde + 2 H2O in the cytosol. Peroxidase (Multiple Substrates) (EC 1.11.1.21, 1.11.1.6, 1.11.1.7), encoded by (EUBG_RS01750 or EUBG_RS13820) or (EUBG_RS01750 or WP_001199172.1).
- Secondary alcohol + NAD+ <=> H+ + Ketone + NADH in the cytosol. Secondary_alcohol:NAD+ oxidoreductase, encoded by EUBG_RS27780 or WP_000737352.1 or EUBG_RS16835 or WP_000061766.1 or WP_001386983.1 or EUBG_RS24360 or EUBG_RS15560 or EUBG_RS03785 or EUBG_RS22025 or EUBG_RS02080.

Genes: WP_001090348.1, EUBG_RS01680, WP_001298964.1, EUBG_RS08470, WP_001219242.1, WP_000357259.1, EUBG_RS05825, WP_000658652.1, EUBG_RS23105, WP_000651599.1, EUBG_RS21960, WP_000969376.1, WP_000861334.1, EUBG_RS02335, WP_000068701.1, EUBG_RS27780, EUBG_RS16835, WP_000737352.1, WP_000061766.1, WP_001386983.1, EUBG_RS24360, EUBG_RS15560, EUBG_RS02080, EUBG_RS22025, EUBG_RS03785, EUBG_RS23785, WP_000477808.1, WP_000057871.1, WP_000482901.1, EUBG_RS01750, EUBG_RS13820, WP_001199172.1

Subsystem: Miscellaneous